AGORA2 Escherichia coli P0304816 4: Others
Organism: Escherichia coli P0304816 4
4 reactions and 5 genes.

1. Carnityl-CoA dehydratse (CRNCDH), EC 4.2.1.149
   L-Carnitinyl-CoA <=> crotonobetainyl-CoA + H2O  (cytosol)
   Genes: ECP03048164_RS26715 or ECP03048164_RS02025

2. 2,3-dihydroxybenzoate adenylate synthase (DHBS), EC 2.7.7.58
   2,3-Dihydroxybenzoate + ATP + H+ => (2,3-Dihydroxybenzoyl)adenylate + Diphosphate  (cytosol)
   Genes: ECP03048164_RS04900

3. NADPH protein-disulfide oxidoreductase (PRODTHLOX)
   NADP+ + Protein dithiol <=> H+ + NADPH + Protein disulfide  (cytosol)
   Genes: ECP03048164_RS24495

4. Peptide-methionine thioredoxin-disulfide S-oxidoreductase (TRDOXOX)
   H2O + Peptide-L-methionine + Oxidized thioredoxin <=> Peptide-L-methionine (R)-S-oxide + Reduced thioredoxin  (cytosol)
   Genes: ECP03048164_RS12275

Genes: ECP03048164_RS26715, ECP03048164_RS02025, ECP03048164_RS04900, ECP03048164_RS24495, ECP03048164_RS12275